tropane alkaloids biosynthesis in Roseicyclus elongatus
Subsystem of Roseibacterium-elongatum (paromita98/RECONSTRUCTION-OF-GENOME-SCALE-METABOLIC-MODEL), a genome-scale metabolic model of Roseicyclus elongatus. It holds 11 reactions and 1 gene.

- NAD + PLCT <=> H+ + NADH + Phenylpyruvate in the cytosol. Phenyllactate:NAD+ oxidoreductase (EC 1.1.1.110, 1.1.1.222), no gene assigned.
- 2-Oxoglutarate + L-Phenylalanine <=> L-Glutamate + Phenylpyruvate in the cytosol. L-Phenylalanine:2-oxoglutarate aminotransferase (EC 2.6.1.1, 2.6.1.57, 2.6.1.27), encoded by NZ_CP004372_1_1245888_1247066.
- 2-Oxoglutarate + L-Tyrosine <=> L-Glutamate + p-hydroxyphenylpyruvate in the cytosol. L-Tyrosine:2-oxoglutarate aminotransferase (EC 2.6.1.1), encoded by NZ_CP004372_1_1245888_1247066.
- L-Glutamate + 4-methylthio 2-oxobutyrate <=> 2-Oxoglutarate + L-Methionine in the cytosol. 2-keto-4-methylthiobutyrate transamination (EC 2.6.1.57), encoded by NZ_CP004372_1_1245888_1247066.
- NAD + HPL <=> H+ + NADH + p-hydroxyphenylpyruvate in the cytosol. 4-hydroxyphenyllactate:NAD+ oxidoreductase (EC 1.1.1.110, 1.1.1.222), no gene assigned.
- NAD + (R)-3-(4-Hydroxyphenyl)lactate <=> H+ + NADH + p-hydroxyphenylpyruvate in the cytosol. (R)-3-(4-hydroxyphenyl)lactate:NAD+ 2-oxidoreductase (EC 1.1.1.110, 1.1.1.222), no gene assigned.
- NADP + HPL <=> H+ + NADPH + p-hydroxyphenylpyruvate in the cytosol. 4-Hydroxyphenyllactate:NADP+ oxidoreductase (EC 1.1.1.110, 1.1.1.222), no gene assigned.
- NADP + (R)-3-(4-Hydroxyphenyl)lactate <=> H+ + NADPH + p-hydroxyphenylpyruvate in the cytosol. (R)-3-(4-hydroxyphenyl)lactate:NADP+ 2-oxidoreductase (EC 1.1.1.110, 1.1.1.222), no gene assigned.
- NADP + PLCT <=> H+ + NADPH + Phenylpyruvate in the cytosol. Phenyllactate:NADP+ oxidoreductase (EC 1.1.1.110, 1.1.1.222), no gene assigned.
- Oxaloacetate + Pretyrosine <=> L-Aspartate + Prephenate in the cytosol. L-arogenate:2-oxoglutarate aminotransferase (EC 2.6.1.57), encoded by NZ_CP004372_1_1245888_1247066.
- NAD + Indolelactate <=> H+ + NADH + Indolepyruvate in the cytosol. Indolelactate:NAD+ oxidoreductase (EC 1.1.1.110, 1.1.1.222), no gene assigned.